Cardiolipin Biosynthesis CL(i-12:0/18:2(9Z,11Z)/23:0/i-24:0) (SMP0702444)

Organism: Rattus norvegicus
Category: Metabolite Pathway / Metabolic
Propagated by homology from SMP0242129

Description
Cardiolipin (CL) is an important component of the inner mitochondrial membrane where it constitutes about 20% of the total lipid composition. It is essential for the optimal function of numerous enzymes that are involved in mitochondrial energy metabolism (Wikipedia). Cardiolipin biosynthesis occurs mainly in the mitochondria, but there also exists an alternative synthesis route for CDP-diacylglycerol that takes place in the endoplasmic reticulum. This second route may supplement this pathway. All membrane-localized enzymes are coloured dark green in the image. First, dihydroxyacetone phosphate (or glycerone phosphate) from glycolysis is used by the cytosolic enzyme glycerol-3-phosphate dehydrogenase [NAD(+)] to synthesize sn-glycerol 3-phosphate. Second, the mitochondrial outer membrane enzyme glycerol-3-phosphate acyltransferase esterifies an acyl-group to the sn-1 position of sn-glycerol 3-phosphate to form 1-acyl-sn-glycerol 3-phosphate (lysophosphatidic acid or LPA). Third, the enzyme 1-acyl-sn-glycerol-3-phosphate acyltransferase converts LPA into phosphatidic acid (PA or 1,2-diacyl-sn-glycerol 3-phosphate) by esterifying an acyl-group to the sn-2 position of the glycerol backbone. PA is then transferred to the inner mitochondrial membrane to continue cardiolipin synthesis. Fourth, magnesium-dependent phosphatidate cytidylyltransferase catalyzes the conversion of PA into CDP-diacylglycerol. Fifth, CDP-diacylglycerol--glycerol-3-phosphate 3-phosphatidyltransferase synthesizes phosphatidylglycerophosphate (PGP). Sixth, phosphatidylglycerophosphatase and protein-tyrosine phosphatase dephosphorylates PGP to form phosphatidylglycerol (PG). Last, cardiolipin synthase catalyzes the synthesis of cardiolipin by transferring a phosphatidyl group from a second CDP-diacylglycerol to PG. It requires a divalent metal cation cofactor.

References
PMID 15057822, PMID 22673903, PMID 15489334, PMID 15632090